One subsystem of Parabacteroides_sp__ASF519_SEED_model (gregmedlock/bagm), a genome-scale metabolic model of Parabacteroides sp. ASF519: 3 reactions and 2 genes.
The model file names no subsystems; reactions are grouped by the subsystem or pathway that their identifiers have in BiGG, VMH, KEGG or MetaCyc, so a group may be only a fragment of its pathway.

- H2O + 4-Carboxy-2-hydroxymuconate semialdehyde ⇌ Formate + H+ + 4-Methylene-2-oxoglutarate in the cytosol_0. rxn11610 (EC 3.7.1.-), encoded by fig|1235803.3.peg.5168.
- H+ + 4-Carboxymuconolactone → CO2 + 3-oxoadipate-enol-lactone in the cytosol_0. 4-Carboxymuconolactone carboxy-lyase (EC 4.1.1.44), encoded by fig|1235803.3.peg.5228.
- 2 H2O + 6-Ketoxycyclohex-1-ene-1-carboxyl-CoA ⇌ H+ + 3-Hydroxypimelyl-CoA in the cytosol_0. rxn03873 (EC 3.7.1.-, 3.7.1.21), encoded by fig|1235803.3.peg.5168.

Subsystem: Benzoate degradation